One subsystem of Bifidobacterium breve DSM 20213 (Lishijiagg/GEM_for_AI_training), a genome-scale metabolic model of Bifidobacterium breve DSM 20213 = JCM 1192: 93 reactions and 40 genes.
The model file names no subsystems; reactions are grouped by the subsystem or pathway that their identifiers have in BiGG, VMH, KEGG or MetaCyc, so a group may be only a fragment of its pathway.

- D-Fructose [extracellular] <=> D-Fructose [cytosol]. Transport of D-Fructose via Uniport, no gene assigned.
- D-Galactose [extracellular] <=> D-Galactose [cytosol]. Galactose Transport (Uniport), no gene assigned.
- Linoleate [extracellular] <=> Linoleate [cytosol]. Linoleic Acid (N-C18:2) Transport in via Diffusion, no gene assigned.
- Nicotinate [extracellular] => Nicotinate [cytosol]. Uptake of Nicotinic Acid, encoded by 518634.7.1854.peg.
- 5-Methyltetrahydrofolate [cytosol] => 5-Methyltetrahydrofolate [extracellular]. Transport of Thf, Extracellular, no gene assigned.
- H+ [extracellular] + Orotate [extracellular] => H+ [cytosol] + Orotate [cytosol]. Orotate Transporter, no gene assigned.
- Calcium(2+) [extracellular] + H+ [cytosol] => Calcium(2+) [cytosol] + H+ [extracellular]. Calcium transport via proton antiport, irreversible, no gene assigned.
- H+ [extracellular] + Riboflavin [extracellular] <=> H+ [cytosol] + Riboflavin [cytosol]. Riboflavin transport in via proton symport reversible, encoded by BBBR_RS07015.
- H+ [extracellular] + Xanthine [extracellular] <=> H+ [cytosol] + Xanthine [cytosol]. Xanthine transport in via proton symport, encoded by 518634.7.919.peg.
- Formate [extracellular] <=> Formate [cytosol]. Formate transport via diffusion, no gene assigned.
- L-alanyl-L-aspartate [extracellular] + ATP-energy [cytosol] + H2O [cytosol] => ADP [cytosol] + L-alanyl-L-aspartate [cytosol] + H+ [cytosol] + phosphate [cytosol]. L-alanyl-L-aspartate transport via ABC system, encoded by (BBBR_RS00730 or BBBR_RS02355) or (BBBR_RS02480 or BBBR_RS04535 or BBBR_RS06115 or BBBR_RS01295) or BBBR_RS01970.
- L-alanyl-L-glutamine [extracellular] + ATP-energy [cytosol] + H2O [cytosol] => ADP [cytosol] + L-alanyl-L-glutamine [cytosol] + H+ [cytosol] + phosphate [cytosol]. L-alanyl-L-glutamine transport via ABC system, encoded by (BBBR_RS02355 or BBBR_RS00730) or (BBBR_RS06115 or BBBR_RS01295 or BBBR_RS02480 or BBBR_RS04535) or BBBR_RS01970.
- L-alanyl-L-glutamate [extracellular] + ATP-energy [cytosol] + H2O [cytosol] => ADP [cytosol] + L-alanyl-L-glutamate [cytosol] + H+ [cytosol] + phosphate [cytosol]. L-alanyl-L-glutamate transport via ABC system, encoded by (BBBR_RS02355 or BBBR_RS00730) or (BBBR_RS02480 or BBBR_RS04535 or BBBR_RS06115 or BBBR_RS01295) or BBBR_RS01970.
- L-alanylglycine [extracellular] + ATP-energy [cytosol] + H2O [cytosol] => ADP [cytosol] + L-alanylglycine [cytosol] + H+ [cytosol] + phosphate [cytosol]. L-alanylglycine transport via ABC system, encoded by (BBBR_RS02355 or BBBR_RS00730) or (BBBR_RS01295 or BBBR_RS06115 or BBBR_RS02480 or BBBR_RS04535) or BBBR_RS01970.
- L-alanyl-L-histidine [extracellular] + ATP-energy [cytosol] + H2O [cytosol] => ADP [cytosol] + L-alanyl-L-histidine [cytosol] + H+ [cytosol] + phosphate [cytosol]. L-alanyl-L-histidine transport via ABC system, encoded by (BBBR_RS00730 or BBBR_RS02355) or (BBBR_RS02480 or BBBR_RS04535 or BBBR_RS06115 or BBBR_RS01295) or BBBR_RS01970.
- L-alanyl-L-leucine [extracellular] + ATP-energy [cytosol] + H2O [cytosol] => ADP [cytosol] + L-alanyl-L-leucine [cytosol] + H+ [cytosol] + phosphate [cytosol]. L-alanyl-L-leucine transport via ABC system, encoded by (BBBR_RS00730 or BBBR_RS02355) or (BBBR_RS02480 or BBBR_RS04535 or BBBR_RS06115 or BBBR_RS01295) or BBBR_RS01970.
- L-alanyl-L-threonine [extracellular] + ATP-energy [cytosol] + H2O [cytosol] => ADP [cytosol] + L-alanyl-L-threonine [cytosol] + H+ [cytosol] + phosphate [cytosol]. L-alanyl-L-threonine transport via ABC system, encoded by (BBBR_RS02355 or BBBR_RS00730) or (BBBR_RS01295 or BBBR_RS06115 or BBBR_RS02480 or BBBR_RS04535) or BBBR_RS01970.
- ATP-energy [cytosol] + L-cysteinylglycine [extracellular] + H2O [cytosol] => ADP [cytosol] + L-cysteinylglycine [cytosol] + H+ [cytosol] + phosphate [cytosol]. L-cysteinylglycine transport via ABC system, encoded by (BBBR_RS02355 or BBBR_RS00730) or (BBBR_RS01295 or BBBR_RS06115 or BBBR_RS04535 or BBBR_RS02480) or BBBR_RS01970.
- CO2 [extracellular] <=> CO2 [cytosol]. CO2 Transporter via Diffusion, no gene assigned.
- ATP-energy [cytosol] + Glycyl-L-asparagine [extracellular] + H2O [cytosol] => ADP [cytosol] + Glycyl-L-asparagine [cytosol] + H+ [cytosol] + phosphate [cytosol]. Glycyl-L-asparagine transport via ABC system, encoded by (BBBR_RS02355 or BBBR_RS00730) or (BBBR_RS02480 or BBBR_RS04535 or BBBR_RS06115 or BBBR_RS01295) or BBBR_RS01970.
- ATP-energy [cytosol] + Glycyl-L-aspartate [extracellular] + H2O [cytosol] => ADP [cytosol] + Glycyl-L-aspartate [cytosol] + H+ [cytosol] + phosphate [cytosol]. Glycyl-L-aspartate transport via ABC system, encoded by (BBBR_RS00730 or BBBR_RS02355) or (BBBR_RS06115 or BBBR_RS01295 or BBBR_RS04535 or BBBR_RS02480) or BBBR_RS01970.
- ATP-energy [cytosol] + Glycyl-L-glutamine [extracellular] + H2O [cytosol] => ADP [cytosol] + Glycyl-L-glutamine [cytosol] + H+ [cytosol] + phosphate [cytosol]. Glycyl-L-glutamine transport via ABC system, encoded by (BBBR_RS00730 or BBBR_RS02355) or (BBBR_RS04535 or BBBR_RS02480 or BBBR_RS06115 or BBBR_RS01295) or BBBR_RS01970.
- ATP-energy [cytosol] + Glycyl-L-glutamate [extracellular] + H2O [cytosol] => ADP [cytosol] + Glycyl-L-glutamate [cytosol] + H+ [cytosol] + phosphate [cytosol]. Glycyl-L-glutamate transport via ABC system, encoded by (BBBR_RS02355 or BBBR_RS00730) or (BBBR_RS01295 or BBBR_RS06115 or BBBR_RS02480 or BBBR_RS04535) or BBBR_RS01970.
- Glycylleucine [extracellular] + H+ [extracellular] => Glycylleucine [cytosol] + H+ [cytosol]. Transport of Glycylleucine by the Apical Pept1 Amino Acid Transporters, encoded by (BBBR_RS02355 or BBBR_RS00730) or (BBBR_RS01295 or BBBR_RS06115 or BBBR_RS02480 or BBBR_RS04535) or BBBR_RS01970.
- Glycylleucine + H2O <=> Glycine + L-leucine in the cytosol. Hydrolysis of Glycylleucine (EC 3.4.11.2), encoded by map or pepN.
- Glycylproline + H2O <=> Glycine + L-proline in the cytosol. Hydrolysis of Prolylglycine (EC 3.4.13.18), encoded by map or pepN.
- Sodium [extracellular] + L-proline [extracellular] <=> Sodium [cytosol] + L-proline [cytosol]. Proline transporter, encoded by BBBR_RS00190.
- ATP-energy [cytosol] + Glycyl-L-methionine [extracellular] + H2O [cytosol] => ADP [cytosol] + Glycyl-L-methionine [cytosol] + H+ [cytosol] + phosphate [cytosol]. Glycyl-L-methionine transport via ABC system, encoded by (BBBR_RS02355 or BBBR_RS00730) or (BBBR_RS01295 or BBBR_RS06115 or BBBR_RS04535 or BBBR_RS02480) or BBBR_RS01970.
- ATP-energy [cytosol] + Glycylphenylalanine [extracellular] + H2O [cytosol] => ADP [cytosol] + Glycylphenylalanine [cytosol] + H+ [cytosol] + phosphate [cytosol]. Glycyl-L-phenylalanine transport via ABC system, encoded by (BBBR_RS00730 or BBBR_RS02355) or (BBBR_RS02480 or BBBR_RS04535 or BBBR_RS06115 or BBBR_RS01295) or BBBR_RS01970.
- ATP-energy [cytosol] + Glycylproline [extracellular] + H2O [cytosol] => ADP [cytosol] + Glycylproline [cytosol] + H+ [cytosol] + phosphate [cytosol]. Glycyl-L-proline transport via ABC system, encoded by (BBBR_RS02355 or BBBR_RS00730) or (BBBR_RS06115 or BBBR_RS01295 or BBBR_RS02480 or BBBR_RS04535) or BBBR_RS01970.
- H2O [extracellular] <=> H2O [cytosol]. H2O Transport via Diffusion, no gene assigned.
- ATP-energy [cytosol] + H2O [cytosol] + Hg2+ [cytosol] => ADP [cytosol] + H+ [cytosol] + Hg2+ [extracellular] + phosphate [cytosol]. Mercury (Hg+2) ABC transporter, encoded by BBBR_RS01165.
- H+ [extracellular] + L-lactate [extracellular] <=> H+ [cytosol] + L-lactate [cytosol]. L-Lactate Reversible Transport via Proton Symport, no gene assigned.
- ATP-energy [cytosol] + H2O [cytosol] + L-methionyl-L-alanine [extracellular] => ADP [cytosol] + H+ [cytosol] + L-methionyl-L-alanine [cytosol] + phosphate [cytosol]. L-methionyl-L-alanine transport via ABC system, encoded by (BBBR_RS00730 or BBBR_RS02355) or (BBBR_RS02480 or BBBR_RS04535 or BBBR_RS06115 or BBBR_RS01295) or BBBR_RS01970.
- H+ [extracellular] + Sodium [cytosol] <=> H+ [cytosol] + Sodium [extracellular]. Sodium Proton Antiporter (H:Na Is 1:1), encoded by BBBR_RS03875 or BBBR_RS09545 or (unknown gene and BBBR_RS09545).
- ATP-energy [cytosol] + H2O [cytosol] + Lead [cytosol] => ADP [cytosol] + H+ [cytosol] + Lead [extracellular] + phosphate [cytosol]. Lead (Pb+2) ABC transporter, encoded by BBBR_RS01165.
- H+ [extracellular] + phosphate [extracellular] <=> H+ [cytosol] + phosphate [cytosol]. Transport of Orthophosphate, encoded by BBBR_RS04170 or BBBR_RS02795.
- H+ [extracellular] + Succinate [extracellular] <=> H+ [cytosol] + Succinate [cytosol]. Succinate transport via proton symport, no gene assigned.
- Urea [extracellular] <=> Urea [cytosol]. Urea Transport via Facilitate Diffusion, no gene assigned.
- Chloride [extracellular] <=> Chloride [cytosol]. Major Facilitator (Mfs) Tcdb:2.A.1.14.6, encoded by BBBR_RS00430 or BBBR_RS03835 or BBBR_RS03835.
- Sodium [extracellular] + (R)-Pantothenate [extracellular] => Sodium [cytosol] + (R)-Pantothenate [cytosol]. Pantothenate sodium symporter, encoded by 518634.7.106.peg.
- L-cysteine [extracellular] + H+ [extracellular] <=> L-cysteine [cytosol] + H+ [cytosol]. L-cysteine reversible transport via proton symport, no gene assigned.
- L-alanine [extracellular] + H+ [extracellular] <=> L-alanine [cytosol] + H+ [cytosol]. L-Alanine Reversible Transport via Proton Symport, no gene assigned.
- Ammonium [extracellular] <=> Ammonium [cytosol]. Transport of Ammonium ion, no gene assigned.
- Acetate [extracellular] <=> Acetate [cytosol]. Acetate transporter, no gene assigned.
- ATP-energy [cytosol] + 2-deoxy-D-ribose [extracellular] + H2O [cytosol] => ADP [cytosol] + 2-deoxy-D-ribose [cytosol] + H+ [cytosol] + phosphate [cytosol]. Deoxyribose transport via ABC system, encoded by BBBR_RS09190 and unknown gene and (BBBR_RS09180 or BBBR_RS09655 or BBBR_RS09175) and (BBBR_RS09185 or BBBR_RS09650).
- Glycerol [cytosol] <=> Glycerol [extracellular]. Glycerol Transport via Channel, encoded by BBBR_RS01160.
- Hypoxanthine [extracellular] <=> Hypoxanthine [cytosol]. Hypoxanthine Transport, encoded by BBBR_RS08605.
- Aldehydo-D-xylose [extracellular] <=> Aldehydo-D-xylose [cytosol]. D-Xylose Reversible Transport, encoded by (WP_003828296.1 or BBBR_RS01830) or (BBBR_RS04100 and unknown gene).
- Pyridoxine [extracellular] <=> Pyridoxine [cytosol]. Transport of Pyridoxine via Diffusion, no gene assigned.
- Pyridoxal [extracellular] <=> Pyridoxal [cytosol]. Transport of Pyridoxal, no gene assigned.
- Pyridoxamine [extracellular] <=> Pyridoxamine [cytosol]. Transport of Pyridoxamine via Diffusion, no gene assigned.
- ATP-energy [cytosol] + Biotin [extracellular] + H2O [cytosol] => ADP [cytosol] + Biotin [cytosol] + H+ [cytosol] + phosphate [cytosol]. Biotin transport via ABC system, encoded by 518634.7.1333_16.peg.
- Acetaldehyde [extracellular] <=> Acetaldehyde [cytosol]. Acetaldehyde Reversible Transport, no gene assigned.
- Menaquinone 7 [extracellular] => Menaquinone 7 [cytosol]. Menaquinone secretion (menaquinone 7), no gene assigned.
- L-arginine [extracellular] + H+ [extracellular] => L-arginine [cytosol] + H+ [cytosol]. L arginine transport in via proton symport, encoded by BBBR_RS05260 or BBBR_RS05055.
- Ethanol [extracellular] + H+ [extracellular] <=> Ethanol [cytosol] + H+ [cytosol]. Ethanol reversible transport via proton symport, no gene assigned.
- ATP-energy [cytosol] + H2O [cytosol] + D-ribose [cytosol] => ADP [cytosol] + H+ [cytosol] + phosphate [cytosol] + D-ribose [extracellular]. D-ribose transport out via ABC system, encoded by unknown gene and (BBBR_RS09655 or BBBR_RS09180 or BBBR_RS09175) and BBBR_RS09190 and (BBBR_RS09650 or BBBR_RS09185).
- 4-Aminobenzoate [extracellular] + H+ [extracellular] => 4-Aminobenzoate [cytosol] + H+ [cytosol]. 4-aminobenzoic acid transport via proton symport, no gene assigned.
- ATP-energy [cytosol] + Dextrin [extracellular] + H2O [cytosol] => ADP [cytosol] + Dextrin [cytosol] + H+ [cytosol] + phosphate [cytosol]. Dextrin uptake via ABC transporter, no gene assigned.
- ATP-energy [cytosol] + H2O [cytosol] + Stachyose [extracellular] => ADP [cytosol] + H+ [cytosol] + phosphate [cytosol] + Stachyose [cytosol]. Stachyose transport via ABC system (import), no gene assigned.
- 2 L-fucose [extracellular] + H+ [extracellular] <=> 2 L-fucose [cytosol] + H+ [cytosol]. L-fucose transport via proton symport (2 per proton), no gene assigned.
- Adenine [extracellular] + H+ [extracellular] => Adenine [cytosol] + H+ [cytosol]. Adenine transport in via proton symport, no gene assigned.
- Cholate [extracellular] + H+ [extracellular] <=> Cholate [cytosol] + H+ [cytosol]. Bile acid transport, cholate, no gene assigned.
- Chenodeoxycholate [extracellular] + H+ [extracellular] <=> Chenodeoxycholate [cytosol] + H+ [cytosol]. Bile acid transport, chenodeoxycholate, no gene assigned.
- Deoxycholic acid [cytosol] + H+ [cytosol] <=> Deoxycholic acid [extracellular] + H+ [extracellular]. Deoxycholate exporter, no gene assigned.
- H+ [cytosol] + Lithocholate [cytosol] <=> H+ [extracellular] + Lithocholate [extracellular]. Lithocholate exporter, no gene assigned.
- Folate [cytosol] => Folate [extracellular]. Folate secretion, no gene assigned.
- 5,6,7,8-Tetrahydrofolate [cytosol] => 5,6,7,8-Tetrahydrofolate [extracellular]. Tetrahydrofolate secretion, no gene assigned.
- Cob(I)alamin [cytosol] => Cob(I)alamin [extracellular]. Cobalamin secretion, no gene assigned.
- H+ [extracellular] + Lactulose [extracellular] <=> H+ [cytosol] + Lactulose [cytosol]. Lactulose transport via proton symport, no gene assigned.
- 7-Aminoclonazepam [extracellular] <=> 7-Aminoclonazepam [cytosol]. 7-Aminoclonazepam transport, reversible, hypothetical reaction, no gene assigned.
- 7-Amino Nitrozepam [extracellular] <=> 7-Amino Nitrozepam [cytosol]. 7-Amino Nitrozepam transport, reversible, hypothetical reaction, no gene assigned.
- Chloramphenicol [extracellular] <=> Chloramphenicol [cytosol]. Chloramphenicol transport, reversible, hypothetical reaction, no gene assigned.
- Clonazepam [extracellular] <=> Clonazepam [cytosol]. Clonazepam transport, reversible, hypothetical reaction, no gene assigned.
- Nitrosochloramphenicol [extracellular] <=> Nitrosochloramphenicol [cytosol]. Nitrosochloramphenicol transport, reversible, hypothetical reaction, no gene assigned.
- Nitrazepam, Benzalin, Neozepam [extracellular] <=> Nitrazepam, Benzalin, Neozepam [cytosol]. Nitrazepam transport, reversible, hypothetical reaction, no gene assigned.
- O2 [extracellular] => O2 [cytosol]. O2 transport in via diffusion, no gene assigned.
- Fumarate [extracellular] + H+ [extracellular] => Fumarate [cytosol] + H+ [cytosol]. Fumarate irreversible transport via symport, no gene assigned.
- 4-Amino-5-hydroxymethyl-2-methylpyrimidine [extracellular] + ATP-energy [cytosol] + H2O [cytosol] => 4-Amino-5-hydroxymethyl-2-methylpyrimidine [cytosol] + ADP [cytosol] + H+ [cytosol] + phosphate [cytosol]. Hydroxymethylpyrimidine transport via ABC, encoded by 518634.7.1632_26.peg or 518634.7.699_29.peg or 518634.7.700_28.peg.
- Diphosphate [cytosol] => Diphosphate [extracellular]. Diphosphate exporter, encoded by BBBR_RS02795 or BBBR_RS04170.
- 5-Fluorouracil [extracellular] <=> 5-Fluorouracil [cytosol]. 5-Fluorouracil transport via Faciliated Diffusion, no gene assigned.
- 5-Fluorocytosine [extracellular] <=> 5-Fluorocytosine [cytosol]. 5-fluorocytosine transport via Faciliated Diffusion, no gene assigned.
- 1,4-Dihydroxy-2-naphthoate [extracellular] <=> 1,4-Dihydroxy-2-naphthoate [cytosol]. Transport of 1,4-Dihydroxy-2-naphthoate, hypothetical reaction, no gene assigned.
- ATP-energy [cytosol] + H2O [cytosol] + Xylooligosaccharide, xylotetraose [extracellular] => ADP [cytosol] + H+ [cytosol] + phosphate [cytosol] + Xylooligosaccharide, xylotetraose [cytosol]. Xylotetraose transport via ABC system, no gene assigned.
- D-Galactose [extracellular] + 2 H+ [extracellular] => D-Galactose [cytosol] + 2 H+ [cytosol]. D-Galactose Transport via Proton Symport, encoded by BBBR_RS01830 or WP_003828296.1.
- Thiamin [cytosol] => Thiamin [extracellular]. Thiamine export via diffusion, no gene assigned.
- ATP-energy [cytosol] + H2O [cytosol] + Isomaltose, Brachiose [extracellular] => ADP [cytosol] + H+ [cytosol] + Isomaltose, Brachiose [cytosol] + phosphate [cytosol]. Isomaltose transport via ABC system, no gene assigned.
- D-Galactosamine [extracellular] + H+ [extracellular] <=> D-Galactosamine [cytosol] + H+ [cytosol]. Galactosamine transport (proton symport), no gene assigned.
- ATP-energy [cytosol] + Cellotetrose [extracellular] + H2O [cytosol] => ADP [cytosol] + Cellotetrose [cytosol] + H+ [cytosol] + phosphate [cytosol]. Cellotetraose transport via ATP transporter, no gene assigned.
- Cadmium [cytosol] + H+ [extracellular] + Potassium [extracellular] <=> Cadmium [extracellular] + H+ [cytosol] + Potassium [cytosol]. Cadmium transport out via antiport, reversible, encoded by BBBR_RS06750.
- Potassium [extracellular] <=> Potassium [cytosol]. Potassium transport via uniport reversible (facilitated diffusion), no gene assigned.
- H+ [extracellular] + Potassium [cytosol] => H+ [cytosol] + Potassium [extracellular]. Potassium proton antiporter irreversible, encoded by BBBR_RS03290.

Genes: 518634.7.1854.peg, BBBR_RS06750, BBBR_RS07015, 518634.7.919.peg, BBBR_RS00730, BBBR_RS02355, BBBR_RS02480, BBBR_RS04535, BBBR_RS06115, BBBR_RS01295, BBBR_RS01970, map, pepN, BBBR_RS01165, BBBR_RS03875, BBBR_RS09545, BBBR_RS04170, BBBR_RS02795, BBBR_RS00190, BBBR_RS00430, BBBR_RS03835, 518634.7.106.peg, BBBR_RS09190, BBBR_RS09180, BBBR_RS09655, BBBR_RS09175, BBBR_RS09185, BBBR_RS09650, BBBR_RS01160, BBBR_RS08605, WP_003828296.1, BBBR_RS01830, BBBR_RS04100, 518634.7.1333_16.peg, BBBR_RS05260, BBBR_RS05055, BBBR_RS03290, 518634.7.1632_26.peg, 518634.7.699_29.peg, 518634.7.700_28.peg

Subsystem: Transport, extracellular